AGORA2 Escherichia coli 95 0183: Heme synthesis
Organism: Escherichia coli 95 0183
9 reactions and 11 genes.

reaction | equation | compartment | EC | gene rule | PMID
Ferrochelatase, Cytosol | Fe2+ + Protoporphyrin => 2 H+ + Protoheme | cytosol | - | EC950183_RS21875 | -
Heme O synthase | Farnesyl diphosphate + H2O + Protoheme => Heme O + Diphosphate | cytosol | 2.5.1.- | EC950183_RS22110 | -
glutamate-1-semialdehyde aminotransferase | L-Glutamate 1-semialdehyde <=> 5-Amino-4-oxopentanoate | cytosol | 5.4.3.8 | EC950183_RS23670 | -
Porphobilinogen Synthase | 2 5-Amino-4-oxopentanoate => 2 H2O + H+ + Porphobilinogen | cytosol | 4.2.1.24 | EC950183_RS22405 | -
Hydroxymethylbilane Synthase | H2O + 4 Porphobilinogen => Hydroxymethylbilane + 4 Ammonium | cytosol | 2.5.1.61, 4.3.1.8 | EC950183_RS03070 | -
Uroporphyrinogen-Iii Synthase | Hydroxymethylbilane => H2O + Uroporphyrinogen III | cytosol | 4.2.1.75 | (EC950183_RS03075 or WP_000026069.1) or (WP_001275870.1 or EC950183_RS22580) | -
Uroporphyrinogen Decarboxylase (Uroporphyrinogen Iii) | 4 H+ + Uroporphyrinogen III => 4 CO2 + Coproporphyrinogen III | cytosol | 4.1.1.37 | EC950183_RS02120 | -
Coproporphyrinogen Oxidase (O2 Required) | Coproporphyrinogen III + 2 H+ + O2 => 2 CO2 + 2 H2O + Protoporphyrinogen IX | cytosol | 1.3.3.3 | EC950183_RS10050 | -
uroporphyrinogen decarboxylase (uroporphyrinogen I) | UroporphyrinogenI + 4 H+ => 4 CO2 + Coproporphyrinogen I | cytosol | 4.1.1.37 | EC950183_RS02120 | -

Genes: EC950183_RS10050, EC950183_RS21875, EC950183_RS23670, EC950183_RS22110, EC950183_RS03070, EC950183_RS22405, EC950183_RS03075, WP_000026069.1, WP_001275870.1, EC950183_RS22580, EC950183_RS02120